Lactobacillus paracasei subsp. paracasei Lpp70 (Tjmoutinho/Lactobacillus): Fructose and mannose metabolism
Organism: Lacticaseibacillus paracasei subsp. paracasei Lpp70
6 reactions and 7 genes.
The model file names no subsystems; reactions are grouped by the subsystem or pathway that their identifiers have in BiGG, VMH, KEGG or MetaCyc, so a group may be only a fragment of its pathway.

reaction | equation | compartment | EC | gene rule | PMID
rxn02262_c: ATP:6-deoxy-L-galactose 1-phosphotransferase | ATP + L-Fucose <-> ADP + H+ + L-Fucose 1-phosphate | cytosol | 2.7.1.52 | 1256198_._3_._peg_._901 | -
rxn00627_c: ATP:D-fructose 1-phosphotransferase | ATP + D-Fructose <-> ADP + H+ + D-fructose-1-phosphate | cytosol | 2.7.1.3 | 1256198_._3_._peg_._1981 | -
rxn01492_c: ATP:D-fructose-1-phosphate 6-phosphotransferase | ATP + D-fructose-1-phosphate <-> ADP + H+ + D-fructose-1,6-bisphosphate | cytosol | 2.7.1.56 | (1256198_._3_._peg_._194 and 1256198_._3_._peg_._901) or 1256198_._3_._peg_._205 | -
rxn01870_c: D-Fructose 1-phosphate D-glyceraldehyde-3-phosphate-lyase | D-fructose-1-phosphate <-> Glycerone-phosphate + D-Glyceraldehyde | cytosol | 4.1.2.13 | 1256198_._3_._peg_._1882 | -
rxn01621_c: L-Rhamnulose-1-phosphate lactaldehyde-lyase | L-Rhamnulose 1-phosphate <-> Glycerone-phosphate + L-Lactaldehyde | cytosol | 4.1.2.19 | 1256198_._3_._peg_._1409 | -
rxn01329_c: D-Mannose 6-phosphate 1,6-phosphomutase | D-mannose-6-phosphate <-> D-Mannose1-phosphate | cytosol | 5.4.2.8 | 1256198_._3_._peg_._2260 | -

Genes: 1256198_._3_._peg_._194, 1256198_._3_._peg_._901, 1256198_._3_._peg_._205, 1256198_._3_._peg_._1981, 1256198_._3_._peg_._1882, 1256198_._3_._peg_._1409, 1256198_._3_._peg_._2260